Cysteine Metabolism in Mycobacterium tuberculosis H37Rv
Subsystem of M. tuberculosis iNJ661 (Braden-Griebel/mycogeneexplorer), a genome-scale metabolic model of Mycobacterium tuberculosis H37Rv. It holds 5 reactions and 7 genes.

1. serine O-acetyltransferase, EC 2.3.1.30
   Acetyl-CoA + L-Serine <=> O-Acetyl-L-serine + CoA  (cytosol)
   Genes: cysE

2. cysteine synthase, EC 2.5.1.47, 2.5.1.65
   O-Acetyl-L-serine + Hydrogen sulfide => Acetate + L-Cysteine + H+  (cytosol)
   Genes: cysK2 or cysK1 or cysM

3. O-succinylhomoserine lyase reversible, EC 4.2.99.9
   L-Cysteine + O-Succinyl-L-homoserine <=> L-Cystathionine + H+ + Succinate  (cytosol)
   Genes: metZ and metB

4. O-succinylhomoserine lyase (elimination), reversible, EC 4.2.99.9
   H2O + O-Succinyl-L-homoserine <=> 2-Oxobutanoate + H+ + Ammonium + Succinate  (cytosol)
   Genes: metZ and metB

5. L-serine deaminase, EC 4.3.1.17
   L-Serine => Ammonium + Pyruvate  (cytosol)
   Genes: sdaA